Taurine and hypotaurine metabolism - Rhodococcus sp. JS3073
KEGG pathway rhjs00430
Organism: Rhodococcus sp. JS3073 (Prokaryotes > Bacteria > Actinomycetota > Rhodococcus)
Projected from a reference pathway through KEGG orthologs, so not all of it need apply to this organism.
Only part of this genome's gene assignments is listed here.
Class: Metabolism > Metabolism of other amino acids

Phosphate acetyltransferase-acetate kinase pathway, acetyl-CoA => acetate (module M00579, complete in this genome):
(1) Acetyl-CoA <=> Acetyl phosphate. Acetyl-CoA + Orthophosphate <=> CoA + Acetyl phosphate (R00230, EC 2.3.1.8). Catalysed by phosphate acetyltransferase: pta (OYT95_27695).
(2) Acetyl phosphate <=> Acetate. ATP + Acetate <=> ADP + Acetyl phosphate (R00315, EC 2.7.2.1). Catalysed by acetate kinase: OYT95_27700.

Further reactions:
L-Cysteate => Taurine. L-Cysteate <=> Taurine + CO2 (R01682, EC 4.1.1.15). Catalysed by glutamate decarboxylase: OYT95_06485.
Sulfoacetaldehyde => Acetyl phosphate + Sulfite. Sulfoacetaldehyde + Orthophosphate <=> Acetyl phosphate + Sulfite (R05651, EC 2.3.3.15). Catalysed by sulfoacetaldehyde acetyltransferase: xsc (OYT95_19685).
L-Glutamate => 2-Oxoglutarate. L-Glutamate + NAD+ + H2O <=> 2-Oxoglutarate + Ammonia + NADH + H+ (R00243, EC 1.4.1.2). Catalysed by glutamate dehydrogenase: OYT95_31800.
Taurine => 5-L-Glutamyl-taurine. (5-L-Glutamyl)-peptide + Taurine <=> Peptide + 5-L-Glutamyl-taurine (R01687, EC 2.3.2.2). Catalysed by gamma-glutamyltranspeptidase / glutathione hydrolase: OYT95_15005, ggt (OYT95_15900), OYT95_41495.
Taurine => Aminoacetaldehyde + Sulfite. Taurine + 2-Oxoglutarate + Oxygen <=> Sulfite + Aminoacetaldehyde + Succinate + CO2 (R05320, EC 1.14.11.17). Catalysed by taurine dioxygenase: OYT95_26155.
L-Alanine <=> Pyruvate. L-Alanine + NAD+ + H2O <=> Pyruvate + Ammonia + NADH + H+ (R00396, EC 1.4.1.1). Catalysed by alanine dehydrogenase: ald (OYT95_14610), ald (OYT95_19720), ald (OYT95_41180).
3-Sulfino-L-alanine => Hypotaurine. 3-Sulfino-L-alanine <=> Hypotaurine + CO2 (R02466, EC 4.1.1.15). Catalysed by glutamate decarboxylase: OYT95_06485.

Modules complete in this genome:
Phosphate acetyltransferase-acetate kinase pathway, acetyl-CoA => acetate (M00579)
